Cardiolipin Biosynthesis CL(16:1(8Z)/18:2(9Z,12Z)/20:4(5Z,8Z,11Z,14Z)/18:2(9Z,12Z)) (SMP0209324)

Organism: Homo sapiens
Category: Metabolite Pathway / Metabolic

Description:
Cardiolipin (CL) is an important component of the inner mitochondrial membrane where it constitutes about 20% of the total lipid composition. It is essential for the optimal function of numerous enzymes that are involved in mitochondrial energy metabolism (Wikipedia). Cardiolipin biosynthesis occurs mainly in the mitochondria, but there also exists an alternative synthesis route for CDP-diacylglycerol that takes place in the endoplasmic reticulum. This second route may supplement this pathway. All membrane-localized enzymes are coloured dark green in the image. First, dihydroxyacetone phosphate (or glycerone phosphate) from glycolysis is used by the cytosolic enzyme glycerol-3-phosphate dehydrogenase [NAD(+)] to synthesize sn-glycerol 3-phosphate. Second, the mitochondrial outer membrane enzyme glycerol-3-phosphate acyltransferase esterifies an acyl-group to the sn-1 position of sn-glycerol 3-phosphate to form 1-acyl-sn-glycerol 3-phosphate (lysophosphatidic acid or LPA). Third, the enzyme 1-acyl-sn-glycerol-3-phosphate acyltransferase converts LPA into phosphatidic acid (PA or 1,2-diacyl-sn-glycerol 3-phosphate) by esterifying an acyl-group to the sn-2 position of the glycerol backbone. PA is then transferred to the inner mitochondrial membrane to continue cardiolipin synthesis. Fourth, magnesium-dependent phosphatidate cytidylyltransferase catalyzes the conversion of PA into CDP-diacylglycerol. Fifth, CDP-diacylglycerol--glycerol-3-phosphate 3-phosphatidyltransferase synthesizes phosphatidylglycerophosphate (PGP). Sixth, phosphatidylglycerophosphatase and protein-tyrosine phosphatase dephosphorylates PGP to form phosphatidylglycerol (PG). Last, cardiolipin synthase catalyzes the synthesis of cardiolipin by transferring a phosphatidyl group from a second CDP-diacylglycerol to PG. It requires a divalent metal cation cofactor.

References:
PMID 16678169, PMID 21173190, PMID 22409430, PMID 18238778, PMID 16460752, PMID 24549054, PMID 7772607, PMID 14702039, PMID 17974005